Biotin metabolism in Bacteroides uniformis
Subsystem of 820.0 (lanl/friendlyNets), a genome-scale metabolic model of Bacteroides uniformis. It holds 7 reactions and 5 genes.
The model file names no subsystems; reactions are grouped by the subsystem or pathway that their identifiers have in BiGG, VMH, KEGG or MetaCyc, so a group may be only a fragment of its pathway.

1. Biotin:CoA ligase (AMP-forming), EC 6.2.1.11, 6.3.4.10, 6.3.4.11
   BIOT + ATP → PPi + Biotinyl-5-AMP  (cytosol)
   Genes: WP_005835105.1

2. Biotinyl-5'-AMP:apo-[carboxylase] ligase (AMP-forming), EC 6.3.4.10, 6.3.4.11, 6.3.4.15
   Biotinyl-5-AMP + Apo-[carboxylase] ⇌ AMP + H+ + Holo-[carboxylase]  (cytosol)
   Genes: WP_005835105.1

3. 6-Carboxyhexanoyl-CoA:L-alanine C-carboxyhexanoyltransferase (decarboxylating), EC 2.3.1.47
   Pimeloyl-CoA + L-Alanine + H+ → CoA + CO2 + 8-Amino-7-oxononanoate  (cytosol)
   Genes: WP_008666186.1

4. S-Adenosyl-L-methionine:8-amino-7-oxononanoate aminotransferase, EC 2.6.1.62
   8-Amino-7-oxononanoate + S-Adenosyl-L-methionine ⇌ 7-8-Diaminononanoate + S-Adenosyl-4-methylthio-2-oxobutanoate  (cytosol)
   Genes: WP_217291468.1

5. 7,8-Diaminononanoate:carbon-dioxide cyclo-ligase, EC 6.3.3.3
   ATP + CO2 + 7-8-Diaminononanoate → Dethiobiotin + ADP + Phosphate + 3 H+  (cytosol)
   Genes: bioD

6. pimelyl-[acyl-carrier protein] methyl ester hydrolase, EC 3.1.1.85
   O-[S-(6-methoxycarbonylhexanoyl)pantetheine-4'-phosphoryl]-L-serine(1-) residue + H2O ⇌ Methanol + 7-Hydroxy-7-oxoheptanoyl-[acyl-carrier protein]  (cytosol)
   Genes: WP_057282102.1

7. RXN-11484, EC 2.3.1.47
   L-Alanine + H+ + 7-Hydroxy-7-oxoheptanoyl-[acyl-carrier protein] → CO2 + 8-Amino-7-oxononanoate + ACP  (cytosol)
   Genes: WP_008666186.1